One subsystem of Path2Models BMID000000140387, a genome-scale metabolic model of Sideroxydans lithotrophicus (strain ES-1): 1 reaction and 1 gene.
The model assigns no subsystems; reactions are grouped by the KEGG pathway of their KEGG reaction, so a group may be only a fragment of its pathway. Arrows are two-way because the pipeline did not curate directions.

1. Linoleoyl-CoA,hydrogen-donor:oxygen oxidoreductase, EC 1.14.19.-, 1.14.19.3
   2 H2O + gamma-linolenate + an oxidized electron acceptor <=> AH2 + linoleate + dioxygen  (intracellular)
   Genes: MetaCyc_GH9F_1579_MONOMER

Subsystem: Linoleic acid metabolism